tarmodelspmobe (hongzhonglu/AlphaGEM): Glycosylphosphatidylinositol (gpi)-anchor biosynthesis
Organism: an organism or community that the file does not name
9 reactions and 13 genes.

- 6-(N-acetyl-alpha-D-glucosaminyl)-1-phosphatidyl-1D-myo-inositol + H2O ⇌ 6-(alpha-D-glucosaminyl)-1-phosphatidyl-1D-myo-inositol + acetate + H+ in the er. GPI-anchor assembly, step 2 (EC 3.5.1.89), encoded by Q9HDW9. PMID 10085243. alternative MetaNetX ID MNXR95258 (PR #220) | KEGG ID curated (PR #220)
- 6-(alpha-D-glucosaminyl)-1-phosphatidyl-1D-myo-inositol + palmitoyl-CoA ⇌ 6-(alpha-D-glucosaminyl)-O-acyl-1-phosphatidyl-1D-myo-inositol + CoA in the er. acylation of GPI inositol at 2 position, GPI-anchor assembly, step 3 (EC 2.3.-.-), encoded by Q9UTL4. PMID 12714589.
- 6-(alpha-D-glucosaminyl)-O-acyl-1-phosphatidyl-1D-myo-inositol + dolichyl D-mannosyl phosphate ⇌ 6-O-[alpha-D-mannosyl-(1->4)-alpha-D-glucosaminyl]-O-acyl-1-phosphatidyl-1D-myo-inositol + dolichyl phosphate in the er. GPI-anchor assembly, step 5 (EC 2.4.1.-), encoded by (O94380 and Q9P6R5) or (O94472 and Q9P6R5). PMID 11102867.
- 6-O-[alpha-D-mannosyl-(1->4)-alpha-D-glucosaminyl]-O-acyl-1-phosphatidyl-1D-myo-inositol + phosphatidylethanolamine backbone ⇌ 6-O-{2-O-[(2-aminoethyl)phosphoryl]-alpha-D-mannosyl-(1->4)-alpha-D-glucosaminyl}-O-acyl-1-phosphatidyl-1D-myo-inositol in the er. GPI-anchor assembly, step 6 (EC 2.-.-.-), encoded by Q8WZK2. PMID 11102867.
- 6-O-{2-O-[(2-aminoethyl)phosphoryl]-alpha-D-mannosyl-(1->4)-alpha-D-glucosaminyl}-O-acyl-1-phosphatidyl-1D-myo-inositol + dolichyl D-mannosyl phosphate ⇌ 6-O-{alpha-D-mannosyl-(1->6)-2-O-[(2-aminoethyl)phosphoryl]-alpha-D-mannosyl-(1->4)-alpha-D-glucosaminyl}-O-acyl-1-phosphatidyl-1D-myo-inositol + dolichyl phosphate in the er. GPI-anchor assembly, step 7 (EC 2.4.1.-), encoded by Q09712. PMID 15623507.
- 6-O-{alpha-D-mannosyl-(1->6)-2-O-[(2-aminoethyl)phosphoryl]-alpha-D-mannosyl-(1->4)-alpha-D-glucosaminyl}-O-acyl-1-phosphatidyl-1D-myo-inositol + dolichyl D-mannosyl phosphate ⇌ 6-O-{alpha-D-mannosyl-(1->2)-alpha-D-mannosyl-(1->6)-2-O-[(2-aminoethyl)phosphoryl]-alpha-D-mannosyl-(1->4)-alpha-D-glucosaminyl}-O-acyl-1-phosphatidyl-1D-myo-inositol in the er. GPI-anchor assembly, step 8 (EC 2.4.1.-), encoded by Q9USN0. PMID 11102867.
- 6-O-{alpha-D-mannosyl-(1->2)-alpha-D-mannosyl-(1->6)-2-O-[(2-aminoethyl)phosphoryl]-alpha-D-mannosyl-(1->4)-alpha-D-glucosaminyl}-O-acyl-1-phosphatidyl-1D-myo-inositol + phosphatidylethanolamine backbone ⇌ 6-[6-(2-aminoethylphosphoryl)-alpha-mannosyl-(1->6)-2-(2-aminoethylphosphoryl)-alpha-mannosyl-(1->6)-alpha-2-(2-aminoethylphosphoryl)mannosyl-(1->4)-alpha-glucosaminyl]-O-acyl-1-phosphatidyl-1D-myo-inositol + diglyceride backbone in the er. GPI-anchor assembly, step 9 (EC 2.-.-.-), encoded by unknown gene. PMID 10793139.
- dolichyl D-mannosyl phosphate + G00149 ⇌ dolichyl phosphate + H+ + G00140 in the er. GPI mannosyltransferase 4 (EC 2.4.1.-) (GPI mannosyltransferase IV) (GPI-MT-IV), encoded by Q09837. added after new annotation (PR #142)
- UDP-N-acetyl-alpha-D-glucosamine + 1-phosphatidyl-1D-myo-inositol ⇌ H+ + UDP + G00143 in the er. Phosphatidylinositol N-acetylglucosaminyltransferase subunit GPI19 (GPI-GlcNAc transferase complex subunit GPI19) (GPI-GnT subunit GPI19) (EC 2.4.1.198), encoded by O14357 and P87172 and O59802 and Q9Y7L7. added after new annotation (PR #142)

Genes: Q9UTL4, Q9HDW9, O94380, Q9P6R5, O94472, Q8WZK2, Q09712, Q9USN0, Q09837, O14357, P87172, O59802, Q9Y7L7